Fatty acid biosynthesis in Lactiplantibacillus plantarum
Subsystem of Lactobacillus plantarum strain A6 (Tjmoutinho/Lactobacillus), a genome-scale metabolic model of Lactiplantibacillus plantarum. It holds 18 reactions and 5 genes.
The model file names no subsystems; reactions are grouped by the subsystem or pathway that their identifiers have in BiGG, VMH, KEGG or MetaCyc, so a group may be only a fragment of its pathway.

1. Dodecanoyl-[acyl-carrier protein]:malonyl-CoA C-acyltransferase(decarboxylating, oxoacyl- and enoyl-reducing), EC 1.3.1.9, 2.3.1.86
   NADH + 2 H+ + (2E)-Dodecenoyl-[acp] -> NAD + Dodecanoyl-ACP  (cytosol)
   Genes: 1590_._547_._peg_._359

2. dodecanoyl-[acyl-carrier-protein]:malonyl-[acyl-carrier-protein] C-acyltransferase (decarboxylating), EC 2.3.1.179, 2.3.1.180, 2.3.1.41
   Dodecanoyl-ACP + Malonyl-acyl-carrierprotein- -> CO2 + 3-oxotetradecanoyl-acp + ACP  (cytosol)
   Genes: (1590_._547_._peg_._349 or 1590_._547_._peg_._606) and 1590_._547_._peg_._353

3. [Acyl-carrier-protein] acetyltransferase
   CoA + H+ + hexadecanoyl-acp <-> Palmitoyl-CoA + ACP  (cytosol)
   Genes: 1590_._547_._peg_._351

4. Malonyl-CoA:[acyl-carrier-protein] S-malonyltransferase, EC 2.3.1.39, 2.3.1.85, 2.3.1.86
   H+ + Malonyl-CoA + ACP <-> CoA + Malonyl-acyl-carrierprotein-  (cytosol)
   Genes: 1590_._547_._peg_._351

5. butyryl-[acyl-carrier protein]:malonyl-[acyl-carrier-protein] C-acyltransferase (decarboxylating), EC 2.3.1.179, 2.3.1.180, 2.3.1.41
   Butyryl-ACP + Malonyl-acyl-carrierprotein- -> CO2 + 3-Oxohexanoyl-[acp] + ACP  (cytosol)
   Genes: (1590_._547_._peg_._349 or 1590_._547_._peg_._606) and 1590_._547_._peg_._353

6. acetyl-CoA:[acyl-carrier-protein] S-acetyltransferase, EC 2.3.1.179, 2.3.1.180, 2.3.1.38
   Acetyl-CoA + ACP <-> CoA + Acetyl-ACP  (cytosol)
   Genes: (1590_._547_._peg_._349 or 1590_._547_._peg_._606) and 1590_._547_._peg_._353

7. Acyl-[acyl-carrier-protein]:malonyl-[acyl-carrier-protein] C-acyltransferase (decarboxylating), EC 2.3.1.179, 2.3.1.180, 2.3.1.41
   Malonyl-acyl-carrierprotein- + Acetyl-ACP -> CO2 + Acetoacetyl-ACP + ACP  (cytosol)
   Genes: (1590_._547_._peg_._349 or 1590_._547_._peg_._606) and 1590_._547_._peg_._353

8. hexanoyl-[acyl-carrier protein]:malonyl-[acyl-carrier-protein] C-acyltransferase (decarboxylating), EC 2.3.1.179, 2.3.1.180, 2.3.1.41
   H+ + Hexanoyl-ACP + Malonyl-acyl-carrierprotein- -> CO2 + 3-oxooctanoyl-acp + ACP  (cytosol)
   Genes: (1590_._547_._peg_._349 or 1590_._547_._peg_._606) and 1590_._547_._peg_._353

9. Decanoyl-[acyl-carrier protein]:malonyl-[acyl-carrier-protein] C-acyltransferase (decarboxylating), EC 2.3.1.179, 2.3.1.180, 2.3.1.41
   Decanoyl-ACP + Malonyl-acyl-carrierprotein- -> CO2 + 3-oxododecanoyl-acp + ACP  (cytosol)
   Genes: (1590_._547_._peg_._349 or 1590_._547_._peg_._606) and 1590_._547_._peg_._353

10. Tetradecanoyl-[acyl-carrier protein]:malonyl-[acyl-carrier-protein] C-acyltransferase (decarboxylating), EC 2.3.1.179, 2.3.1.180, 2.3.1.41
   Myristoyl-ACP + Malonyl-acyl-carrierprotein- -> CO2 + 3-oxohexadecanoyl-acp + ACP  (cytosol)
   Genes: (1590_._547_._peg_._349 or 1590_._547_._peg_._606) and 1590_._547_._peg_._353

11. Octanoyl-[acyl-carrier protein]:malonyl-[acyl-carrier-protein] C-acyltransferase (decarboxylating), EC 2.3.1.179, 2.3.1.180, 2.3.1.41
   Octanoyl-ACP + Malonyl-acyl-carrierprotein- -> CO2 + 3-oxodecanoyl-acp + ACP  (cytosol)
   Genes: (1590_._547_._peg_._349 or 1590_._547_._peg_._606) and 1590_._547_._peg_._353

12. Decanoyl-[acyl-carrier protein]:malonyl-CoA C-acyltransferase(decarboxylating, oxoacyl- and enoyl-reducing), EC 1.3.1.9, 2.3.1.86
   NADH + 2 H+ + (2E)-Decenoyl-[acp] -> NAD + Decanoyl-ACP  (cytosol)
   Genes: 1590_._547_._peg_._359

13. Butyryl-[acyl-carrier protein]:malonyl-CoA C-acyltransferase(decarboxylating, oxoacyl- and enoyl-reducing), EC 1.3.1.9, 2.3.1.86
   NADH + 2 H+ + But-2-enoyl-[acyl-carrier protein] -> NAD + Butyryl-ACP  (cytosol)
   Genes: 1590_._547_._peg_._359

14. rxn07579, EC 1.3.1.-, 1.3.1.9
   NADH + H+ + (2E)-Octadecenoyl-[acp] <-> NAD + Stearoyl-[acyl-carrier protein]  (cytosol)
   Genes: 1590_._547_._peg_._359

15. Octanoyl-[acyl-carrier protein]:malonyl-CoA C-acyltransferase(decarboxylating, oxoacyl- and enoyl-reducing), EC 1.3.1.9, 2.3.1.86
   NADH + H+ + (2E)-Octenoyl-[acp] -> NAD + Octanoyl-ACP  (cytosol)
   Genes: 1590_._547_._peg_._359

16. Hexadecanoyl-[acyl-carrier protein]:malonyl-CoA C-acyltransferase(decarboxylating, oxoacyl- and enoyl-reducing), EC 1.3.1.9, 2.3.1.86
   NADH + H+ + (2E)-Hexadecenoyl-[acp] -> NAD + hexadecanoyl-acp  (cytosol)
   Genes: 1590_._547_._peg_._359

17. Tetradecanoyl-[acyl-carrier protein]:malonyl-CoA C-acyltransferase(decarboxylating, oxoacyl- and enoyl-reducing), EC 1.3.1.9, 2.3.1.86
   NADH + 2 H+ + (2E)-Tetradecenoyl-[acp] -> NAD + Myristoyl-ACP  (cytosol)
   Genes: 1590_._547_._peg_._359

18. Hexanoyl-[acyl-carrier protein]:malonyl-CoA C-acyltransferase(decarboxylating, oxoacyl- and enoyl-reducing), EC 1.3.1.9, 2.3.1.86
   NADH + H+ + (2E)-Hexenoyl-[acp] -> NAD + Hexanoyl-ACP  (cytosol)
   Genes: 1590_._547_._peg_._359